Pathway: Metabolic pathways - Staphylococcus pasteuri (part 3 of 6)
KEGG pathway spas01100
Organism: Staphylococcus pasteuri (Prokaryotes > Bacteria > Bacilli > Staphylococcus)
Genes are placed on KEGG's reference pathway by orthology. The organism may not use every step.

[Thiamine salvage pathway, HMP/HET => TMP (module M00899, complete in this genome)]
(2) New starting compound: 4-Amino-5-hydroxymethyl-2-methylpyrimidine <=> 4-Amino-2-methyl-5-(phosphooxymethyl)pyrimidine. ATP + 4-Amino-5-hydroxymethyl-2-methylpyrimidine <=> ADP + 4-Amino-2-methyl-5-(phosphooxymethyl)pyrimidine (R03471, EC 2.7.1.49). Catalysed by hydroxymethylpyrimidine/phosphomethylpyrimidine kinase: STP1_0528.
(3) 4-Amino-2-methyl-5-(phosphooxymethyl)pyrimidine <=> 4-Amino-5-hydroxymethyl-2-methylpyrimidine diphosphate. ATP + 4-Amino-2-methyl-5-(phosphooxymethyl)pyrimidine <=> ADP + 4-Amino-5-hydroxymethyl-2-methylpyrimidine diphosphate (R04509, EC 2.7.4.7). Catalysed by hydroxymethylpyrimidine/phosphomethylpyrimidine kinase: STP1_0528.
(4) 4-Amino-5-hydroxymethyl-2-methylpyrimidine diphosphate + 4-Methyl-5-(2-phosphooxyethyl)thiazole <=> Thiamin monophosphate. 4-Amino-5-hydroxymethyl-2-methylpyrimidine diphosphate + 4-Methyl-5-(2-phosphooxyethyl)thiazole <=> Diphosphate + Thiamin monophosphate (R03223, EC 2.5.1.3). Catalysed by thiamine-phosphate pyrophosphorylase: STP1_0526.

[C10-C20 isoprenoid biosynthesis, bacteria (module M00364, complete in this genome)]
(1) Dimethylallyl diphosphate + Isopentenyl diphosphate <=> Geranyl diphosphate. Dimethylallyl diphosphate + Isopentenyl diphosphate <=> Diphosphate + Geranyl diphosphate (R01658, EC 2.5.1.1). Catalysed by geranylgeranyl diphosphate synthase, type II: STP1_0097.
(2) Geranyl diphosphate + Isopentenyl diphosphate <=> trans,trans-Farnesyl diphosphate. Geranyl diphosphate + Isopentenyl diphosphate <=> Diphosphate + trans,trans-Farnesyl diphosphate (R02003, EC 2.5.1.10). Catalysed by geranylgeranyl diphosphate synthase, type II: STP1_0097.
(3) trans,trans-Farnesyl diphosphate + Isopentenyl diphosphate <=> Geranylgeranyl diphosphate. trans,trans-Farnesyl diphosphate + Isopentenyl diphosphate <=> Diphosphate + Geranylgeranyl diphosphate (R02061, EC 2.5.1.29). Catalysed by geranylgeranyl diphosphate synthase, type II: STP1_0097.

[UDP-Glc biosynthesis, Glc => UDP-Glc (module M00549, complete in this genome)]
(1) alpha-D-Glucose <=> alpha-D-Glucose 6-phosphate. Reaction R01786 (STP1_0125), as in step 1 of module M00001.
(2) alpha-D-Glucose 6-phosphate <=> D-Glucose 1-phosphate. D-Glucose 1-phosphate <=> alpha-D-Glucose 6-phosphate (R00959, EC 5.4.2.2). Catalysed by phosphoglucomutase: STP1_0981.
(3) D-Glucose 1-phosphate <=> UDP-glucose. UTP + D-Glucose 1-phosphate <=> Diphosphate + UDP-glucose (R00289, EC 2.7.7.9). Catalysed by UTP--glucose-1-phosphate uridylyltransferase: STP1_0985, STP1_1242.

[Betaine biosynthesis, choline => betaine (module M00555, complete in this genome)]
(1) Choline <=> Betaine aldehyde. Choline + Acceptor <=> Betaine aldehyde + Reduced acceptor (R01025, EC 1.1.99.1). Catalysed by choline dehydrogenase: STP1_1122.
(2) Betaine aldehyde <=> Betaine. Betaine aldehyde + NAD+ + H2O <=> Betaine + NADH + 2 H+ (R02565, EC 1.2.1.8). Catalysed by betaine-aldehyde dehydrogenase: STP1_1123. Alternatively: Betaine aldehyde + NADP+ + H2O <=> Betaine + NADPH + 2 H+ (R02566, EC 1.2.1.8). Catalysed by betaine-aldehyde dehydrogenase: STP1_1123.

[Pyruvate oxidation, pyruvate => acetyl-CoA (module M00307, complete in this genome)]
(1) Pyruvate + Thiamin diphosphate => 2-(alpha-Hydroxyethyl)thiamine diphosphate. Pyruvate + Thiamin diphosphate <=> 2-(alpha-Hydroxyethyl)thiamine diphosphate + CO2 (R00014, EC 1.2.4.1, 2.2.1.6). Catalysed by pyruvate dehydrogenase E1 component subunit alpha: STP1_2151; pyruvate dehydrogenase E1 component subunit beta: STP1_2152; acetolactate synthase I/II/III large subunit: STP1_0497, STP1_1097; acetolactate synthase I/III small subunit: STP1_0498.
(2) 2-(alpha-Hydroxyethyl)thiamine diphosphate + Enzyme N6-(lipoyl)lysine <=> [Dihydrolipoyllysine-residue acetyltransferase] S-acetyldihydrolipoyllysine + Thiamin diphosphate (R03270, EC 1.2.4.1). Catalysed by pyruvate dehydrogenase E1 component subunit alpha: STP1_2151; pyruvate dehydrogenase E1 component subunit beta: STP1_2152.
(3) [Dihydrolipoyllysine-residue acetyltransferase] S-acetyldihydrolipoyllysine => Acetyl-CoA + Enzyme N6-(dihydrolipoyl)lysine. Acetyl-CoA + Enzyme N6-(dihydrolipoyl)lysine <=> CoA + [Dihydrolipoyllysine-residue acetyltransferase] S-acetyldihydrolipoyllysine (R02569, EC 2.3.1.12). Catalysed by pyruvate dehydrogenase E2 component (dihydrolipoyllysine-residue acetyltransferase): STP1_0975, STP1_2153.
- Alternative to steps 1-3: Pyruvate <=> Acetyl-CoA. Pyruvate + CoA + NAD+ <=> Acetyl-CoA + CO2 + NADH + H+ (R00209, EC 1.2.1.104). Catalysed by pyruvate dehydrogenase E1 component subunit alpha: STP1_2151; pyruvate dehydrogenase E1 component subunit beta: STP1_2152; dihydrolipoyl dehydrogenase: STP1_0094, STP1_0978, STP1_2154; pyruvate dehydrogenase E2 component (dihydrolipoyllysine-residue acetyltransferase): STP1_0975, STP1_2153. Alternatively: 2 Reduced ferredoxin + Acetyl-CoA + CO2 + 2 H+ <=> 2 Oxidized ferredoxin + Pyruvate + CoA (R01196, EC 1.2.7.11). Catalysed by 2-oxoglutarate/2-oxoacid ferredoxin oxidoreductase subunit alpha: STP1_2319; 2-oxoglutarate/2-oxoacid ferredoxin oxidoreductase subunit beta: STP1_2320.
(4) Enzyme N6-(dihydrolipoyl)lysine <=> Enzyme N6-(lipoyl)lysine. Reaction R07618 (STP1_0094, STP1_0978, STP1_2154), as in step 6 of module M00009.

[Arginine biosynthesis, ornithine => arginine (module M00844, complete in this genome)]
(1) Carbamoyl phosphate + L-Ornithine <=> L-Citrulline. Carbamoyl phosphate + L-Ornithine <=> Orthophosphate + L-Citrulline (R01398, EC 2.1.3.3). Catalysed by ornithine carbamoyltransferase: STP1_1153, STP1_1279.
(2) L-Citrulline + L-Aspartate <=> N-(L-Arginino)succinate. ATP + L-Citrulline + L-Aspartate <=> AMP + Diphosphate + N-(L-Arginino)succinate (R01954, EC 6.3.4.5). Catalysed by argininosuccinate synthase: STP1_2042.
(3) N-(L-Arginino)succinate <=> L-Arginine + Fumarate. N-(L-Arginino)succinate <=> Fumarate + L-Arginine (R01086, EC 4.3.2.1). Catalysed by argininosuccinate lyase: STP1_2041.

[Staphyloferrin A biosynthesis, L-ornithine => staphyloferrin A (module M00876, complete in this genome)]
(1) L-Ornithine <=> D-Ornithine (R00672, EC 5.1.1.12). Catalysed by ornithine racemase: STP1_0607.
(2) D-Ornithine + Citrate <=> N5-Citryl-D-ornithine. D-Ornithine + Citrate + ATP <=> N5-Citryl-D-ornithine + AMP + Diphosphate (R12353, EC 6.3.2.58). Catalysed by D-ornithine---citrate ligase: STP1_0610.
(3) N5-Citryl-D-ornithine + Citrate <=> Staphyloferrin A. N5-Citryl-D-ornithine + Citrate + ATP <=> Staphyloferrin A + AMP + Diphosphate (R12354, EC 6.3.2.57). Catalysed by staphyloferrin A synthase: STP1_0608.

[Lipoic acid biosynthesis, animals and bacteria, octanoyl-ACP => dihydrolipoyl-H => dihydrolipoyl-E2 (module M00883, complete in this genome)]
(1) Octanoyl-[acp] <=> [Glycine cleavage system H]-N6-octanoyl-L-lysine. Octanoyl-[acp] + Glycine cleavage system H <=> [Glycine cleavage system H]-N6-octanoyl-L-lysine + Acyl-carrier protein (R12428, EC 2.3.1.181). Catalysed by lipoyl(octanoyl) transferase: STP1_0112.
(2) [Glycine cleavage system H]-N6-octanoyl-L-lysine <=> Dihydrolipoylprotein. [Glycine cleavage system H]-N6-octanoyl-L-lysine + [Fe-S] cluster scaffold protein carrying a [4Fe-4S]2+ cluster + 2 S-Adenosyl-L-methionine + 2 Reduced [2Fe-2S] ferredoxin + 8 H+ <=> Dihydrolipoylprotein + [Fe-S] cluster scaffold protein + 2 Hydrogen sulfide + 4 Fe2+ + 2 L-Methionine + 2 5'-Deoxyadenosine + 2 Oxidized [2Fe-2S] ferredoxin (R12424, EC 2.8.1.8). Catalysed by lipoyl synthase: STP1_2001.
(3) Dihydrolipoylprotein <=> Enzyme N6-(dihydrolipoyl)lysine. Dihydrolipoylprotein + Lipoyl-carrier protein E2 <=> Glycine cleavage system H + Enzyme N6-(dihydrolipoyl)lysine (R12432, EC 2.3.1.204). Catalysed by lipoyl-[GcvH]:protein N-lipoyltransferase: STP1_1675.

[Staphylopine biosynthesis, L-histidine => staphylopine (module M00949, complete in this genome)]
(1) L-Histidine <=> D-Histidine (R12313, EC 5.1.1.24). Catalysed by histidine racemase: STP1_1306.
(2) D-Histidine <=> (2S)-2-Amino-4-{[(1R)-1-carboxy-2-(1H-imidazol-4-yl)ethyl]amino}butanoate. S-Adenosyl-L-methionine + D-Histidine <=> (2S)-2-Amino-4-{[(1R)-1-carboxy-2-(1H-imidazol-4-yl)ethyl]amino}butanoate + 5'-Methylthioadenosine (R12341, EC 2.5.1.152). Catalysed by histidine 2-aminobutanoyltransferase: STP1_1305.
(3) (2S)-2-Amino-4-{[(1R)-1-carboxy-2-(1H-imidazol-4-yl)ethyl]amino}butanoate <=> Staphylopine. Staphylopine + NADP+ + H2O <=> (2S)-2-Amino-4-{[(1R)-1-carboxy-2-(1H-imidazol-4-yl)ethyl]amino}butanoate + Pyruvate + NADPH + H+ (R12237, EC 1.5.1.52). Catalysed by staphylopine/pseudopaline/yersinopine dehydrogenase: STP1_1304.

[Cysteine biosynthesis, serine => cysteine (module M00021, complete in this genome)]
(1) L-Serine <=> O-Acetyl-L-serine. L-Serine + Acetyl-CoA <=> O-Acetyl-L-serine + CoA (R00586, EC 2.3.1.30). Catalysed by serine O-acetyltransferase: STP1_1610.
(2) O-Acetyl-L-serine + Hydrogen sulfide <=> L-Cysteine. O-Acetyl-L-serine + Hydrogen sulfide <=> L-Cysteine + Acetate (R00897, EC 2.5.1.47). Catalysed by cysteine synthase: STP1_1594.

[Phosphate acetyltransferase-acetate kinase pathway, acetyl-CoA => acetate (module M00579, complete in this genome)]
(1) Acetyl-CoA <=> Acetyl phosphate. Acetyl-CoA + Orthophosphate <=> CoA + Acetyl phosphate (R00230, EC 2.3.1.8). Catalysed by phosphate acetyltransferase: STP1_1674.
(2) Acetyl phosphate <=> Acetate. ATP + Acetate <=> ADP + Acetyl phosphate (R00315, EC 2.7.2.1). Catalysed by acetate kinase: STP1_0270.

[Reductive citrate cycle (Arnon-Buchanan cycle) (module M00173, partly present)]
(1) Acetyl-CoA <=> Pyruvate. Reaction R01196 (STP1_2319, STP1_2320), as in the alternative to steps 1-3 of module M00307.
(2) Pyruvate <=> Phosphoenolpyruvate. ATP + Pyruvate + Orthophosphate <=> AMP + Phosphoenolpyruvate + Diphosphate (R00206, EC 2.7.9.1). Catalysed by pyruvate, orthophosphate dikinase: STP1_1116.
(3) Phosphoenolpyruvate <=> Oxaloacetate. Reaction R00345. No gene is listed for this step.
- Alternative to steps 2-3: Pyruvate <=> Oxaloacetate. ATP + Pyruvate + HCO3- <=> ADP + Orthophosphate + Oxaloacetate (R00344, EC 6.4.1.1). Catalysed by pyruvate carboxylase: STP1_2172.
(4) Oxaloacetate <=> (S)-Malate. Reaction R00342 (STP1_1779), as in step 10 of module M00009.
(5) (S)-Malate <=> Fumarate. Reaction R01082 (STP1_0372), as in step 9 of module M00009.
(6) Fumarate <=> Succinate. Reaction R02164 (STP1_2198, STP1_2199, STP1_2197), as in step 8 of module M00009.
(7) Succinate <=> Succinyl-CoA. Reaction R00405 (STP1_2278, STP1_2277), as in step 7 of module M00009.
(8) Succinyl-CoA <=> 2-Oxoglutarate. Reaction R01197 (STP1_2319, STP1_2320), as in the alternative to steps 4-5 of module M00009.
(9) 2-Oxoglutarate <=> Isocitrate. Reaction R00267 (STP1_0254), as in step 3 of module M00009.
(10) Isocitrate <=> cis-Aconitate. Reaction R01900 (STP1_2380), as in step 2 of module M00009.
(11) cis-Aconitate <=> Citrate. Reaction R01325 (STP1_2380), as in step 2 of module M00009.
(12) Citrate <=> (3S)-Citryl-CoA. Reaction R01322. No gene is listed for this step.
(13) (3S)-Citryl-CoA <=> Oxaloacetate + Acetyl-CoA. Reaction R00354. No gene is listed for this step.

[Heme biosynthesis, plants and bacteria, glutamate => heme (module M00121, partly present)]
(1) L-Glutamate <=> L-Glutamyl-tRNA(Glu). tRNA(Glu) + L-Glutamate + ATP <=> L-Glutamyl-tRNA(Glu) + Diphosphate + AMP (R05578, EC 6.1.1.24). Catalysed by nondiscriminating glutamyl-tRNA synthetase: STP1_1609.
(2) L-Glutamyl-tRNA(Glu) <=> (S)-4-Amino-5-oxopentanoate. Reaction R04109 (STP1_0234), as in step 1 of module M00926.
(3) (S)-4-Amino-5-oxopentanoate <=> 5-Aminolevulinate. Reaction R02272 (STP1_0229, STP1_0384), as in step 2 of module M00926.
(4) 5-Aminolevulinate <=> Porphobilinogen. Reaction R00036 (STP1_0230), as in step 3 of module M00926.
(5) Porphobilinogen <=> Hydroxymethylbilane. Reaction R00084 (STP1_0232), as in step 4 of module M00926.
(6) Hydroxymethylbilane <=> Uroporphyrinogen III. Reaction R03165 (STP1_0231), as in step 5 of module M00926.
(7) Uroporphyrinogen III <=> Coproporphyrinogen III. Reaction R03197 (STP1_0355), as in step 6 of module M00926.
(8) Coproporphyrinogen III <=> Protoporphyrinogen IX. Reaction R03220 or R06895. No gene is listed for this step.
(9) Protoporphyrinogen IX <=> Protoporphyrin. Protoporphyrinogen IX + 3 Oxygen <=> Protoporphyrin + 3 Hydrogen peroxide (R03222, EC 1.3.3.4). Catalysed by protoporphyrinogen/coproporphyrinogen III oxidase: STP1_0353.
(10) Protoporphyrin <=> Heme. Protoporphyrin + Fe2+ <=> Heme + 2 H+ (R00310, EC 4.98.1.1). Catalysed by protoporphyrin/coproporphyrin ferrochelatase: STP1_0354.

[Lysine biosynthesis, acetyl-DAP pathway, aspartate => lysine (module M00525, partly present)]
(1) L-Aspartate <=> 4-Phospho-L-aspartate. Reaction R00480 (STP1_2356, STP1_2422), as in step 1 of module M00017.
(2) 4-Phospho-L-aspartate <=> L-Aspartate 4-semialdehyde. Reaction R02291 (STP1_2423), as in step 2 of module M00017.
(3) L-Aspartate 4-semialdehyde <=> (2S,4S)-4-Hydroxy-2,3,4,5-tetrahydrodipicolinate. L-Aspartate 4-semialdehyde + Pyruvate <=> (2S,4S)-4-Hydroxy-2,3,4,5-tetrahydrodipicolinate + H2O (R10147, EC 4.3.3.7). Catalysed by 4-hydroxy-tetrahydrodipicolinate synthase: STP1_2424.
(4) (2S,4S)-4-Hydroxy-2,3,4,5-tetrahydrodipicolinate <=> 2,3,4,5-Tetrahydrodipicolinate. 2,3,4,5-Tetrahydrodipicolinate + NAD+ + H2O <=> (2S,4S)-4-Hydroxy-2,3,4,5-tetrahydrodipicolinate + NADH + H+ (R04198, EC 1.17.1.8). Catalysed by 4-hydroxy-tetrahydrodipicolinate reductase: STP1_2425. Alternatively: 2,3,4,5-Tetrahydrodipicolinate + NADP+ + H2O <=> (2S,4S)-4-Hydroxy-2,3,4,5-tetrahydrodipicolinate + NADPH + H+ (R04199, EC 1.17.1.8). Catalysed by 4-hydroxy-tetrahydrodipicolinate reductase: STP1_2425.
(5) 2,3,4,5-Tetrahydrodipicolinate <=> N-Acetyl-L-2-amino-6-oxopimelate. 2,3,4,5-Tetrahydrodipicolinate + Acetyl-CoA + H2O <=> N-Acetyl-L-2-amino-6-oxopimelate + CoA (R04364, EC 2.3.1.89). Catalysed by tetrahydrodipicolinate N-acetyltransferase: STP1_2426.
(6) N-Acetyl-L-2-amino-6-oxopimelate <=> N6-Acetyl-LL-2,6-diaminoheptanedioate. N6-Acetyl-LL-2,6-diaminoheptanedioate + 2-Oxoglutarate <=> N-Acetyl-L-2-amino-6-oxopimelate + L-Glutamate (R04467, EC 2.6.1.-). Catalysed by aminotransferase: STP1_2107.
(7) N6-Acetyl-LL-2,6-diaminoheptanedioate <=> LL-2,6-Diaminoheptanedioate. Reaction R02733. No gene is listed for this step.
(8) LL-2,6-Diaminoheptanedioate <=> meso-2,6-Diaminoheptanedioate. Reaction R02735. No gene is listed for this step.
(9) meso-2,6-Diaminoheptanedioate <=> L-Lysine. meso-2,6-Diaminoheptanedioate <=> L-Lysine + CO2 (R00451, EC 4.1.1.20). Catalysed by diaminopimelate decarboxylase: STP1_2429.

[Lysine biosynthesis, succinyl-DAP pathway, aspartate => lysine (module M00016, partly present)]
(1) L-Aspartate <=> 4-Phospho-L-aspartate. Reaction R00480 (STP1_2356, STP1_2422), as in step 1 of module M00017.
(2) 4-Phospho-L-aspartate <=> L-Aspartate 4-semialdehyde. Reaction R02291 (STP1_2423), as in step 2 of module M00017.
(3) L-Aspartate 4-semialdehyde <=> (2S,4S)-4-Hydroxy-2,3,4,5-tetrahydrodipicolinate. Reaction R10147 (STP1_2424), as in step 3 of module M00525.
(4) (2S,4S)-4-Hydroxy-2,3,4,5-tetrahydrodipicolinate <=> 2,3,4,5-Tetrahydrodipicolinate. Reaction R04198 (STP1_2425), as in step 4 of module M00525. Alternatively: Reaction R04199 (STP1_2425), as in step 4 of module M00525.
(5) 2,3,4,5-Tetrahydrodipicolinate <=> N-Succinyl-2-L-amino-6-oxoheptanedioate. Reaction R04365. No gene is listed for this step.
(6) N-Succinyl-2-L-amino-6-oxoheptanedioate <=> N-Succinyl-LL-2,6-diaminoheptanedioate. N-Succinyl-LL-2,6-diaminoheptanedioate + 2-Oxoglutarate <=> N-Succinyl-2-L-amino-6-oxoheptanedioate + L-Glutamate (R04475, EC 2.6.1.17). Catalysed by acetylornithine/N-succinyldiaminopimelate aminotransferase: STP1_0104.
(7) N-Succinyl-LL-2,6-diaminoheptanedioate <=> LL-2,6-Diaminoheptanedioate. N-Succinyl-LL-2,6-diaminoheptanedioate + H2O <=> Succinate + LL-2,6-Diaminoheptanedioate (R02734, EC 3.5.1.18). Catalysed by succinyl-diaminopimelate desuccinylase: pepV (STP1_0314), STP1_1130, STP1_1159, STP1_1349.
(8) LL-2,6-Diaminoheptanedioate <=> meso-2,6-Diaminoheptanedioate. Reaction R02735. No gene is listed for this step.
(9) meso-2,6-Diaminoheptanedioate <=> L-Lysine. Reaction R00451 (STP1_2429), as in step 9 of module M00525.

[Pimeloyl-ACP biosynthesis, BioC-BioH pathway, malonyl-ACP => pimeloyl-ACP (module M00572, partly present)]
(1) Malonyl-[acyl-carrier protein] <=> Malonyl-[acp] methyl ester. Reaction R09543. No gene is listed for this step.
(2) Malonyl-[acp] methyl ester <=> 3-Ketoglutaryl-[acp] methyl ester. Malonyl-[acp] methyl ester + Malonyl-[acyl-carrier protein] <=> 3-Ketoglutaryl-[acp] methyl ester + CO2 + Acyl-carrier protein (R10115, EC 2.3.1.179). Catalysed by 3-oxoacyl-[acyl-carrier-protein] synthase II: STP1_2059.
(3) 3-Ketoglutaryl-[acp] methyl ester <=> 3-Hydroxyglutaryl-[acp] methyl ester. 3-Ketoglutaryl-[acp] methyl ester + NADPH + H+ <=> 3-Hydroxyglutaryl-[acp] methyl ester + NADP+ (R10116, EC 1.1.1.100). Catalysed by 3-oxoacyl-[acyl-carrier protein] reductase: STP1_2262, STP1_2310.
(4) 3-Hydroxyglutaryl-[acp] methyl ester <=> Enoylglutaryl-[acp] methyl ester. 3-Hydroxyglutaryl-[acp] methyl ester <=> Enoylglutaryl-[acp] methyl ester + H2O (R10117, EC 4.2.1.59). Catalysed by 3-hydroxyacyl-[acyl-carrier-protein] dehydratase: fabZ.
(5) Enoylglutaryl-[acp] methyl ester <=> Glutaryl-[acp] methyl ester. Enoylglutaryl-[acp] methyl ester + NADPH + H+ <=> Glutaryl-[acp] methyl ester + NADP+ (R10118, EC 1.3.1.10). Catalysed by enoyl-[acyl-carrier protein] reductase I: STP1_2080.
(6) Glutaryl-[acp] methyl ester <=> 3-Ketopimeloyl-[acp] methyl ester. Glutaryl-[acp] methyl ester + Malonyl-[acyl-carrier protein] <=> 3-Ketopimeloyl-[acp] methyl ester + CO2 + Acyl-carrier protein (R10119, EC 2.3.1.179). Catalysed by 3-oxoacyl-[acyl-carrier-protein] synthase II: STP1_2059.
(7) 3-Ketopimeloyl-[acp] methyl ester <=> 3-Hydroxypimeloyl-[acp] methyl ester. 3-Ketopimeloyl-[acp] methyl ester + NADPH + H+ <=> 3-Hydroxypimeloyl-[acp] methyl ester + NADP+ (R10120, EC 1.1.1.100). Catalysed by 3-oxoacyl-[acyl-carrier protein] reductase: STP1_2262, STP1_2310.
(8) 3-Hydroxypimeloyl-[acp] methyl ester <=> Enoylpimeloyl-[acp] methyl ester. 3-Hydroxypimeloyl-[acp] methyl ester <=> Enoylpimeloyl-[acp] methyl ester + H2O (R10121, EC 4.2.1.59). Catalysed by 3-hydroxyacyl-[acyl-carrier-protein] dehydratase: fabZ.
(9) Enoylpimeloyl-[acp] methyl ester <=> Pimeloyl-[acyl-carrier protein] methyl ester. Enoylpimeloyl-[acp] methyl ester + NADPH + H+ <=> Pimeloyl-[acyl-carrier protein] methyl ester + NADP+ (R10122, EC 1.3.1.10). Catalysed by enoyl-[acyl-carrier protein] reductase I: STP1_2080.
(10) Pimeloyl-[acyl-carrier protein] methyl ester <=> Pimeloyl-[acyl-carrier protein]. Reaction R09725. No gene is listed for this step.

[Siroheme biosynthesis, glutamyl-tRNA => siroheme (module M00846, partly present)]
(1) L-Glutamyl-tRNA(Glu) <=> (S)-4-Amino-5-oxopentanoate. Reaction R04109 (STP1_0234), as in step 1 of module M00926.
(2) (S)-4-Amino-5-oxopentanoate <=> 5-Aminolevulinate. Reaction R02272 (STP1_0229, STP1_0384), as in step 2 of module M00926.
(3) 5-Aminolevulinate <=> Porphobilinogen. Reaction R00036 (STP1_0230), as in step 3 of module M00926.
(4) Porphobilinogen <=> Hydroxymethylbilane. Reaction R00084 (STP1_0232), as in step 4 of module M00926.
(5) Hydroxymethylbilane <=> Uroporphyrinogen III. Reaction R03165 (STP1_0231), as in step 5 of module M00926.
(6) Uroporphyrinogen III <=> Precorrin 2. 2 S-Adenosyl-L-methionine + Uroporphyrinogen III <=> 2 S-Adenosyl-L-homocysteine + Precorrin 2 (R03194, EC 2.1.1.107). Catalysed by uroporphyrin-III C-methyltransferase: STP1_0902, STP1_1135.
(7) Precorrin 2 <=> Sirohydrochlorin. Precorrin 2 + NAD+ <=> Sirohydrochlorin + NADH + H+ (R03947, EC 1.3.1.76). Catalysed by precorrin-2 dehydrogenase: STP1_1134.
(8) Sirohydrochlorin <=> Siroheme. Reaction R02864. No gene is listed for this step.

[Thiamine biosynthesis, prokaryotes, AIR (+ DXP/glycine) => TMP/TPP (module M00895, partly present)]
(1) Sulfur-carrier protein <=> Adenylyl-[sulfur-carrier protein]. Sulfur-carrier protein + ATP <=> Adenylyl-[sulfur-carrier protein] + Diphosphate (R07459, EC 2.7.7.73). Catalysed by sulfur carrier protein ThiS adenylyltransferase: thiF (STP1_1001).
(2) Adenylyl-[sulfur-carrier protein] <=> Thiocarboxy-[sulfur-carrier protein]. [Enzyme]-S-sulfanylcysteine + Adenylyl-[sulfur-carrier protein] + Reduced acceptor <=> AMP + Thiocarboxy-[sulfur-carrier protein] + [Enzyme]-cysteine + Acceptor (R07461, EC 2.8.1.4). Catalysed by tRNA uracil 4-sulfurtransferase: thiI (STP1_0274).
(3) New starting compound: Glycine <=> Iminoglycine. Glycine + Oxygen <=> Iminoglycine + Hydrogen peroxide (R07463, EC 1.4.3.19). Catalysed by glycine oxidase: thiO (STP1_0998).
(4) 1-Deoxy-D-xylulose 5-phosphate + Iminoglycine + Thiocarboxy-[sulfur-carrier protein] <=> 2-[(2R,5Z)-2-Carboxy-4-methylthiazol-5(2H)-ylidene]ethyl phosphate. 1-Deoxy-D-xylulose 5-phosphate + Iminoglycine + Thiocarboxy-[sulfur-carrier protein] <=> 2-[(2R,5Z)-2-Carboxy-4-methylthiazol-5(2H)-ylidene]ethyl phosphate + Sulfur-carrier protein + 2 H2O (R10247, EC 2.8.1.10). Catalysed by thiazole synthase: thiG (STP1_1000).
(5) 2-[(2R,5Z)-2-Carboxy-4-methylthiazol-5(2H)-ylidene]ethyl phosphate <=> 2-(2-Carboxy-4-methylthiazol-5-yl)ethyl phosphate (R09977, EC 5.3.99.10). Catalysed by thiazole tautomerase (transcriptional regulator TenI): STP1_0997.
(6) New starting compound: Aminoimidazole ribotide <=> 4-Amino-2-methyl-5-(phosphooxymethyl)pyrimidine. Reaction R03472. No gene is listed for this step.
(7) 4-Amino-2-methyl-5-(phosphooxymethyl)pyrimidine <=> 4-Amino-5-hydroxymethyl-2-methylpyrimidine diphosphate. Reaction R04509 (STP1_0528), as in step 3 of module M00899.
(8) 4-Amino-5-hydroxymethyl-2-methylpyrimidine diphosphate + 2-(2-Carboxy-4-methylthiazol-5-yl)ethyl phosphate <=> Thiamin monophosphate. 4-Amino-5-hydroxymethyl-2-methylpyrimidine diphosphate + 2-(2-Carboxy-4-methylthiazol-5-yl)ethyl phosphate <=> Thiamin monophosphate + Diphosphate + CO2 (R10712, EC 2.5.1.3). Catalysed by thiamine-phosphate pyrophosphorylase: STP1_0526.
(9) Thiamin monophosphate <=> Thiamin diphosphate. Reaction R00617. No gene is listed for this step.

[De novo pyrimidine biosynthesis, glutamine (+ PRPP) => UMP (module M00051, partly present)]
(1) L-Glutamine <=> Carbamoyl phosphate. 2 ATP + L-Glutamine + HCO3- + H2O <=> 2 ADP + Orthophosphate + L-Glutamate + Carbamoyl phosphate (R00575, EC 6.3.5.5). Catalysed by carbamoyl-phosphate synthase large subunit: STP1_2235; carbamoyl-phosphate synthase small subunit: STP1_2234.
(2) Carbamoyl phosphate <=> N-Carbamoyl-L-aspartate. Carbamoyl phosphate + L-Aspartate <=> Orthophosphate + N-Carbamoyl-L-aspartate (R01397, EC 2.1.3.2). Catalysed by aspartate carbamoyltransferase catalytic subunit: STP1_2232.
(3) N-Carbamoyl-L-aspartate <=> (S)-Dihydroorotate. (S)-Dihydroorotate + H2O <=> N-Carbamoyl-L-aspartate (R01993, EC 3.5.2.3). Catalysed by dihydroorotase: STP1_2233.
(4) (S)-Dihydroorotate <=> Orotate. (S)-Dihydroorotate + Fumarate <=> Orotate + Succinate (R01867, EC 1.3.98.1). Catalysed by dihydroorotate dehydrogenase (fumarate): STP1_1082.
(5) Orotate + 5-Phospho-alpha-D-ribose 1-diphosphate <=> Orotidine 5'-phosphate. Orotidine 5'-phosphate + Diphosphate <=> Orotate + 5-Phospho-alpha-D-ribose 1-diphosphate (R01870, EC 2.4.2.10). Catalysed by orotate phosphoribosyltransferase: STP1_2237.
(6) Orotidine 5'-phosphate <=> UMP. Orotidine 5'-phosphate <=> UMP + CO2 (R00965, EC 4.1.1.23). Catalysed by orotidine-5'-phosphate decarboxylase: STP1_2236.

[C5 isoprenoid biosynthesis, mevalonate pathway (module M00095, partly present)]
(1) Acetyl-CoA <=> Acetoacetyl-CoA. 2 Acetyl-CoA <=> CoA + Acetoacetyl-CoA (R00238, EC 2.3.1.9). Catalysed by acetyl-CoA C-acetyltransferase: STP1_1451.
(2) Acetoacetyl-CoA + Acetyl-CoA <=> (S)-3-Hydroxy-3-methylglutaryl-CoA. (S)-3-Hydroxy-3-methylglutaryl-CoA + CoA <=> Acetyl-CoA + H2O + Acetoacetyl-CoA (R01978, EC 2.3.3.10). Catalysed by hydroxymethylglutaryl-CoA synthase: STP1_1046.
(3) (S)-3-Hydroxy-3-methylglutaryl-CoA <=> (R)-Mevalonate. Reaction R02082. No gene is listed for this step.
(4) (R)-Mevalonate <=> (R)-5-Phosphomevalonate. ATP + (R)-Mevalonate <=> ADP + (R)-5-Phosphomevalonate (R02245, EC 2.7.1.36). Catalysed by mevalonate kinase: STP1_1676.
(5) (R)-5-Phosphomevalonate <=> (R)-5-Diphosphomevalonate. ATP + (R)-5-Phosphomevalonate <=> ADP + (R)-5-Diphosphomevalonate (R03245, EC 2.7.4.2). Catalysed by phosphomevalonate kinase: STP1_1678.
(6) (R)-5-Diphosphomevalonate <=> Isopentenyl diphosphate. ATP + (R)-5-Diphosphomevalonate <=> ADP + Orthophosphate + Isopentenyl diphosphate + CO2 (R01121, EC 4.1.1.33). Catalysed by diphosphomevalonate decarboxylase: STP1_1677.
(7) Isopentenyl diphosphate <=> Dimethylallyl diphosphate (R01123, EC 5.3.3.2). Catalysed by isopentenyl-diphosphate Delta-isomerase: STP1_0836.

[Methylcitrate cycle (module M00982, partly present)]
(1) Oxaloacetate + Propanoyl-CoA <=> 2-Methylcitrate. 2-Methylcitrate + CoA <=> Propanoyl-CoA + Oxaloacetate + H2O (R00931, EC 2.3.3.5). Catalysed by 2-methylcitrate synthase: STP1_0255.
(2) 2-Methylcitrate <=> 2-Methyl-trans-aconitate. Reaction R11263. No gene is listed for this step.
(3) 2-Methyl-trans-aconitate <=> (Z)-But-2-ene-1,2,3-tricarboxylate. Reaction R11264. No gene is listed for this step.
(4) (Z)-But-2-ene-1,2,3-tricarboxylate <=> (2S,3R)-3-Hydroxybutane-1,2,3-tricarboxylate. (2S,3R)-3-Hydroxybutane-1,2,3-tricarboxylate <=> (Z)-But-2-ene-1,2,3-tricarboxylate + H2O (R04425, EC 4.2.1.99). Catalysed by aconitate hydratase A / 2-methylisocitrate dehydratase: STP1_2380.
(5) (2S,3R)-3-Hydroxybutane-1,2,3-tricarboxylate <=> Succinate. Reaction R00409. No gene is listed for this step.
(6) Succinate <=> Fumarate. Reaction R02164 (STP1_2198, STP1_2199, STP1_2197), as in step 8 of module M00009.
(7) Fumarate <=> (S)-Malate. Reaction R01082 (STP1_0372), as in step 9 of module M00009.
(8) (S)-Malate <=> Oxaloacetate. Reaction R00342 (STP1_1779), as in step 10 of module M00009. Alternatively: Reaction R00361 (STP1_1114), as in step 10 of module M00009.

[Cysteine biosynthesis, methionine => cysteine (module M00609, partly present)]
(1) L-Methionine <=> S-Adenosyl-L-methionine. Orthophosphate + Diphosphate + S-Adenosyl-L-methionine <=> ATP + L-Methionine + H2O (R00177, EC 2.5.1.6). Catalysed by S-adenosylmethionine synthetase: STP1_0345.
(2) S-Adenosyl-L-methionine <=> S-Adenosyl-L-homocysteine. Reaction R10404. No gene is listed for this step.
(3) S-Adenosyl-L-homocysteine <=> S-Ribosyl-L-homocysteine. S-Adenosyl-L-homocysteine + H2O <=> S-Ribosyl-L-homocysteine + Adenine (R00194, EC 3.2.2.9). Catalysed by adenosylhomocysteine nucleosidase: STP1_0175.
(4) S-Ribosyl-L-homocysteine <=> L-Homocysteine. S-Ribosyl-L-homocysteine <=> (S)-4,5-Dihydroxypentane-2,3-dione + L-Homocysteine (R01291, EC 4.4.1.21). Catalysed by S-ribosylhomocysteine lyase: luxS (STP1_0568).
(5) L-Homocysteine <=> L-Cystathionine. O-Acetyl-L-serine + L-Homocysteine <=> L-Cystathionine + Acetate (R10305, EC 2.5.1.134). Catalysed by cystathionine beta-synthase (O-acetyl-L-serine): STP1_1534.
(6) L-Cystathionine <=> L-Cysteine. L-Cystathionine + H2O <=> L-Cysteine + Ammonia + 2-Oxobutanoate (R01001, EC 4.4.1.1). Catalysed by cystathionine gamma-lyase / homocysteine desulfhydrase: STP1_1535.

[Adenine ribonucleotide degradation, AMP => Urate (module M00958, partly present)]
(1) AMP <=> IMP. Reaction R00181. No gene is listed for this step.
(2) IMP <=> Inosine. IMP + H2O <=> Inosine + Orthophosphate (R01126, EC 3.1.3.5). Catalysed by 2',3'-cyclic-nucleotide 2'-phosphodiesterase / 3'-nucleotidase / 5'-nucleotidase: STP1_1641.
(3) From the substrate of step 1: AMP <=> Adenosine. AMP + H2O <=> Adenosine + Orthophosphate (R00183, EC 3.1.3.5). Catalysed by 2',3'-cyclic-nucleotide 2'-phosphodiesterase / 3'-nucleotidase / 5'-nucleotidase: STP1_1641.
(4) Adenosine <=> Inosine. Adenosine + H2O <=> Inosine + Ammonia (R01560, EC 3.5.4.4). Catalysed by purine-nucleoside/S-methyl-5'-thioadenosine phosphorylase / adenosine deaminase: STP1_2218.
(5) Inosine <=> Hypoxanthine. Inosine + Orthophosphate <=> Hypoxanthine + alpha-D-Ribose 1-phosphate (R01863, EC 2.4.2.1). Catalysed by purine-nucleoside phosphorylase: STP1_0573; purine-nucleoside/S-methyl-5'-thioadenosine phosphorylase / adenosine deaminase: STP1_2218.
(6) Hypoxanthine <=> Xanthine. Reaction R01768 or R01769. No gene is listed for this step.
(7) Xanthine <=> Urate. Reaction R02103 or R02107. No gene is listed for this step.

[Phenylalanine biosynthesis, chorismate => phenylpyruvate => phenylalanine (module M00024, partly present)]
(1) Chorismate <=> Prephenate (R01715, EC 5.4.99.5). Catalysed by chorismate mutase: pheB (STP1_0213); 3-deoxy-7-phosphoheptulonate synthase / chorismate mutase: STP1_0300.
(2) Prephenate <=> Phenylpyruvate. Prephenate <=> Phenylpyruvate + H2O + CO2 (R01373, EC 4.2.1.51). Catalysed by prephenate dehydratase: STP1_0433.
(3) Phenylpyruvate <=> L-Phenylalanine. L-Phenylalanine + 2-Oxoglutarate <=> Phenylpyruvate + L-Glutamate (R00694, EC 2.6.1.9). Catalysed by histidinol-phosphate aminotransferase: STP1_1810.

[Tyrosine biosynthesis, chorismate => HPP => tyrosine (module M00025, partly present)]
(1) Chorismate <=> Prephenate. Reaction R01715 (pheB, STP1_0300), as in step 1 of module M00024.
(2) Prephenate <=> 3-(4-Hydroxyphenyl)pyruvate. Prephenate + NAD+ <=> 3-(4-Hydroxyphenyl)pyruvate + CO2 + NADH + H+ (R01728, EC 1.3.1.12). Catalysed by prephenate dehydrogenase: STP1_2394.
(3) 3-(4-Hydroxyphenyl)pyruvate <=> L-Tyrosine. L-Tyrosine + 2-Oxoglutarate <=> 3-(4-Hydroxyphenyl)pyruvate + L-Glutamate (R00734, EC 2.6.1.9). Catalysed by histidinol-phosphate aminotransferase: STP1_1810.

[Isoleucine biosynthesis, pyruvate => 2-oxobutanoate (module M00535, partly present)]
(1) Pyruvate <=> (R)-2-Methylmalate. Reaction R07399. No gene is listed for this step.
(2) (R)-2-Methylmalate <=> 2-Methylmaleate. (R)-2-Methylmalate <=> 2-Methylmaleate + H2O (R03896, EC 4.2.1.35). Catalysed by 3-isopropylmalate/(R)-2-methylmalate dehydratase large subunit: STP1_0502; 3-isopropylmalate/(R)-2-methylmalate dehydratase small subunit: STP1_0503.
(3) 2-Methylmaleate <=> D-erythro-3-Methylmalate. 2-Methylmaleate + H2O <=> D-erythro-3-Methylmalate (R03898, EC 4.2.1.35). Catalysed by 3-isopropylmalate/(R)-2-methylmalate dehydratase large subunit: STP1_0502; 3-isopropylmalate/(R)-2-methylmalate dehydratase small subunit: STP1_0503.
(4) D-erythro-3-Methylmalate <=> 2-Oxobutanoate. 2-Oxobutanoate + CO2 + NADH + H+ <=> D-erythro-3-Methylmalate + NAD+ (R00994, EC 1.1.1.85). Catalysed by 3-isopropylmalate dehydrogenase: STP1_0501.

[Assimilatory nitrate reduction, nitrate => ammonia (module M00531, partly present)]
(1) Nitrate <=> Nitrite. Nitrite + Acceptor + H2O <=> Nitrate + Reduced acceptor (R00798, EC 1.7.99.-). Catalysed by nitrate reductase / nitrite oxidoreductase, alpha subunit: STP1_0901; nitrate reductase / nitrite oxidoreductase, beta subunit: STP1_0900; nitrate reductase gamma subunit: STP1_0898.
(2) Nitrite <=> Ammonia. Ammonia + 3 NAD+ + 2 H2O <=> Nitrite + 3 NADH + 3 H+ (R00787, EC 1.7.1.4). Catalysed by nitrite reductase [NAD(P)H] small subunit: STP1_0903; nitrite reductase [NAD(P)H] large subunit: STP1_0904. Alternatively: Ammonia + 3 NADP+ + 2 H2O <=> Nitrite + 3 NADPH + 3 H+ (R00789, EC 1.7.1.4). Catalysed by nitrite reductase [NAD(P)H] small subunit: STP1_0903; nitrite reductase [NAD(P)H] large subunit: STP1_0904.
